1262796.0 (lanl/friendlyNets), a genome-scale metabolic model of Clostridium sp. CAG:343: subsystems with one or two reactions
The model file names no subsystems; reactions are grouped by the subsystem or pathway that their identifiers have in BiGG, VMH, KEGG or MetaCyc, so a group may be only a fragment of its pathway.

Pentose and glucuronate interconversions
- UDP-glucose + H2O + 2 NAD <-> UDPglucuronate + 2 NADH + 3 H+ in the cytosol. UDP-glucose:NAD+ 6-oxidoreductase (EC 1.1.1.22), encoded by CDC06855.1.

Methane metabolism
- D-fructose-6-phosphate + ATP -> D-fructose-1,6-bisphosphate + ADP + H+ in the cytosol. ATP:D-fructose-6-phosphate 1-phosphotransferase (EC 2.7.1.11), encoded by CDC06056.1.
- D-fructose-1,6-bisphosphate <-> Glycerone-phosphate + Glyceraldehyde3-phosphate in the cytosol. D-fructose-1,6-bisphosphate D-glyceraldehyde-3-phosphate-lyase (glycerone-phosphate-forming) (EC 4.1.2.13), encoded by CDC06801.1.

(aminomethyl)phosphonate degradation
- H2O + PPi -> 2 Phosphate + H+ in the cytosol. diphosphate phosphohydrolase (EC 3.6.1.1), encoded by CDC06366.1 or CDC06467.1.

Taurine and hypotaurine metabolism
- Acetate + ATP <-> Acetylphosphate + ADP in the cytosol. ATP:acetate phosphotransferase (EC 2.7.2.1, 2.7.2.15), encoded by CDC07175.1 or CDC07178.1.
- Phosphate + Acetyl-CoA <-> CoA + Acetylphosphate in the cytosol. acetyl-CoA:phosphate acetyltransferase (EC 2.3.1.8), encoded by CDC07172.1.

Phenylalanine metabolism
- Acetaldehyde + NAD + CoA <-> NADH + Acetyl-CoA + H+ in the cytosol. acetaldehyde:NAD+ oxidoreductase (CoA-acetylating) (EC 1.2.1.10), encoded by CDC06609.1 or CDC06609.1.

L-lysine biosynthesis I
- L-Aspartate4-semialdehyde + Pyruvate -> Dihydrodipicolinate + 2 H2O + H+ in the cytosol. L-Aspartate-4-semialdehyde hydro-lyase (adding pyruvate and cyclizing) (EC 4.2.1.52), encoded by CDC05930.1.

Galactose metabolism
- D-Tagatose 6-phosphate + ATP -> D-Tagatose 1,6-biphosphate + ADP + H+ in the cytosol. ATP:D-tagatose-6-phosphate 1-phosphotransferase (EC 2.7.1.11, 2.7.1.144, 2.7.1.56), encoded by CDC06056.1.
- UDP-glucose <-> UDP-galactose in the cytosol. UDPglucose 4-epimerase (EC 5.1.3.2), encoded by CDC06869.1.

superoxide radicals degradation
- O2 + H2O2 -> 2 O2- + 2 H+ in the cytosol. Superoxide:superoxide oxidoreductase (EC 1.15.1.1), encoded by CDC07542.1.

Starch and sucrose metabolism
- Maltose + Phosphate <-> D-Glucose + beta-D-Glucose 1-phosphate in the cytosol. Maltose:phosphate 1-beta-D-glucosyltransferase (EC 2.4.1.8), encoded by CDC06299.1.
- CELB + H2O -> 2 D-Glucose in the cytosol. cellobiose glucohydrolase (EC 3.2.1.21, 3.2.1.74), encoded by CDC07586.1 or CDC07585.1.

Aminoacyl-tRNA biosynthesis
- tRNA(Pro) + ATP + L-Proline -> L-Prolyl-tRNA(Pro) + PPi + AMP + 2 H+ in the cytosol. L-Proline:tRNA(Pro) ligase (AMP-forming) (EC 6.1.1.15), encoded by CDC06440.1.

rubber biosynthesis
- Isopentenyldiphosphate + Farnesyldiphosphate -> trans,trans,cis-Geranylgeranyl diphosphate + PPi + H+ in the cytosol. Farnesyl diphosphate:Isopentenyl diphosphate farnesyl cistransferase (EC 2.5.1.-), encoded by CDC06302.1.

Pantothenate and CoA biosynthesis
- apo-ACP + CoA <-> Adenosine 3-5-bisphosphate + ACP in the cytosol. CoA:apo-[acyl-carrier-protein] pantetheinephosphotransferase (EC 2.7.8.-, 2.7.8.7), encoded by CDC06755.1.

D-Alanine metabolism
- L-Alanine <-> D-Alanine in the cytosol. alanine racemase (EC 5.1.1.1), encoded by CDC05762.1.
- ATP + 2 D-Alanine -> ADP + Phosphate + H+ + Ala-Ala in the cytosol. D-AlanineD-Alanine ligase (ADP-forming) (EC 6.3.2.4), encoded by CDC07130.1.

Butanoate metabolism
- Acetoacetate + ATP + CoA -> Acetoacetyl-CoA + PPi + AMP + H+ in the cytosol. Acetoacetate:CoA ligase (AMP-forming) (EC 6.2.1.16), encoded by CDC06040.1 or CDC06332.1 or CDC06406.1 or CDC05994.1.

enterobacterial common antigen biosynthesis
- UDP-N-acetylglucosamine + Undecaprenylphosphate <-> Undecaprenyl diphospho N-acetyl-glucosamine + UMP in the cytosol. UDP-N-acetyl-D-glucosamine:undecaprenyl-phosphate N-acetyl-D-glucosamine phosphotransferase (EC 2.7.8.33), encoded by CDC06364.1.

Thiamine metabolism
- Pyruvate + H+ + Glyceraldehyde3-phosphate -> 1-deoxy-D-xylulose5-phosphate + CO2 in the cytosol. 1-Deoxy-D-xylulose-5-phosphate pyruvate-lyase (carboxylating) (EC 2.2.1.7), encoded by CDC07398.1 or CDC07399.1.
- ATP + Thiamin -> AMP + TPP + H+ in the cytosol. ATP:thiamine diphosphotransferase (EC 2.7.6.2), no gene assigned.

Streptomycin biosynthesis
- ATP + D-Glucose -> ADP + H+ + D-glucose-6-phosphate in the cytosol. ATP:D-glucose 6-phosphotransferase (EC 2.7.1.1, 2.7.1.2), encoded by CDC06436.1.

long-chain fatty acid activation
- ocdca + ATP + CoA -> PPi + AMP + H+ + strcoa in the cytosol. acyl-coenzyme A ligase (EC 6.2.1.3), encoded by CDC06040.1 or CDC06332.1 or CDC06406.1 or CDC05994.1.
- Myristic acid + ATP + CoA -> PPi + AMP + H+ + Myristoyl-CoA in the cytosol. acyl-coenzyme A ligase (EC 6.2.1.3), encoded by CDC06040.1 or CDC06332.1 or CDC06406.1 or CDC05994.1.

Glycerolipid metabolism
- NAD + Glycerol <-> NADH + H+ + D-Glyceraldehyde in the cytosol. Glycerol:NAD+ oxidoreductase (EC 1.1.1.-, 1.1.1.1, 1.1.1.21), encoded by CDC06609.1.

Lipopolysaccharide biosynthesis
- UDP-N-acetylglucosamine + H+ + HMA -> UDP-3-O-(beta-hydroxymyristoyl)-N-acetylglucosamine + ACP in the cytosol. (R)-3-Hydroxytetradecanoly-[acyl-carrier-protein]:UDP-N-acetyl-glucosamine 3-O-(3-hydroxytetradecanoyl)transferase (EC 2.3.1.129), encoded by CDC05782.1.

9-decynoate biosynthesis
- Decanoate + ATP + ACP -> PPi + AMP + H+ + Decanoyl-ACP in the cytosol. acyl-[acyl-carrier-protein] synthetase  (n-C10:0) (EC 6.2.1.20), encoded by CDC05782.1.

sedoheptulose bisphosphate bypass
- ATP + Sedoheptulose7-phosphate -> ADP + H+ + Sedoheptulose 1,7-bisphosphate in the cytosol. ATP:Sedoheptulose 7-phosphate 1-phosphotransferase (EC 2.7.1.11), encoded by CDC06056.1.

Pyruvate metabolism
- Acetyl-CoA + Formate -> CoA + Pyruvate in the cytosol. Acetyl-CoA:formate C-acetyltransferase (EC 2.3.1.54), encoded by CDC06605.1.

molybdenum cofactor biosynthesis
- A(H2) + S-Adenosyl-L-methionine + GTP <-> 5'-Deoxyadenosine + an oxidized electron carrier + (8S)-3',8-cyclo-7,8-dihydroguanosine 5'-triphosphate + L-Methionine + H+ in the cytosol. rxn45425_c0 (EC 4.1.99.22), encoded by CDC05705.1.

methylerythritol phosphate pathway I
- Oxidized-flavodoxins + H2O + 1-Hydroxy-2-methyl-2-butenyl 4-diphosphate <-> 2-C-methyl-D-erythritol2-4-cyclodiphosphate + Reduced-flavodoxins + 2 H+ in the cytosol. rxn43581_c0 (EC 1.17.7.3), encoded by CDC05586.1.

glycogen degradation I
- Phosphate + Maltotetraose -> Amylotriose + Glucose-1-phosphate in the cytosol. maltodextrin phosphorylase (EC 2.4.1.1), encoded by CDC06299.1.

Nitrogen metabolism
- Carbamate + 2 H+ -> CO2 + NH3 in the cytosol. carbamate hydro-lyase (EC 3.5.1.110, 4.2.1.104), no gene assigned.

Lysine degradation
- 2-Oxo-6-aminocaproate -> delta1-Piperideine-2-carboxylate + H2O + H+ in the cytosol. 6-Amino-2-oxohexanoate cyclation, no gene assigned.

Valine, leucine and isoleucine biosynthesis
- 2-isopropyl-3-oxosuccinate + H+ -> 4MOP + CO2 in the cytosol. 2-Oxo-4-methyl-3-carboxypentanoate decarboxylation, no gene assigned.

Tryptophan metabolism
- 2-Amino-3-carboxymuconate semialdehyde -> Quinolinate + H2O in the cytosol. rxn02989, no gene assigned.

L-lysine degradation VII
- H2O2 + 2-Oxo-6-aminocaproate -> 5-Aminopentanoate + H2O + CO2 in the cytosol. RXN-8243, no gene assigned.

superpathway of chorismate metabolism
- 1-4-Dihydroxy-2-naphthoate + Farnesylfarnesylgeraniol -> 2-Demethylmenaquinol 8 + CO2 + PPi in the cytosol. 1,4-dihydroxy-2-naphthoate octaprenyltransferase (EC 2.5.1.74), no gene assigned.
- S-Adenosyl-L-methionine + 2-Demethylmenaquinol 8 -> S-Adenosyl-homocysteine + H+ + Menaquinol 8 in the cytosol. S-adenosylmethione:2-demthylmenaquinole methyltransferase (menaquinone 8) (EC 2.1.1.163), no gene assigned.

Nicotinate and nicotinamide metabolism
- H2O + NADP -> NAD + Phosphate in the cytosol. NADP+ 2'-phosphohydrolase (EC 3.1.3.-, 3.1.3.2), no gene assigned.
- Niacin + PRPP -> Nicotinate ribonucleotide + PPi in the cytosol. Nicotinate D-ribonucleotide:diphosphate phosphoribosyltransferase (EC 2.4.2.11), no gene assigned.

Fatty Acid Degradation
- 2 Acetyl-CoA -> CoA + Acetoacetyl-CoA in the cytosol. Acetyl-CoA:acetyl-CoA C-acetyltransferase (EC 2.3.1.9), no gene assigned.

poly(ribitol phosphate) wall teichoic acid biosynthesis I (B. subtilis)
- UDP-N-acetyl-D-mannosamine + Undecaprenyl diphospho N-acetyl-glucosamine -> N-Acetyl-beta-D-mannosaminyl-1,4-N-acetyl-D- glucosaminyldiphosphoundecaprenol + UDP in the cytosol. UDP-N-acetyl-D-mannosamine:N-acetyl-beta-D-glucosaminyldiphosphoundecaprenol beta-1,4-N-acetylmannosaminyltransferase (EC 2.4.1.187), no gene assigned.

Riboflavin metabolism
- ATP + Riboflavin -> ADP + FMN + H+ in the cytosol. ATP:riboflavin 5'-phosphotransferase (EC 2.7.1.26), no gene assigned.
- ATP + FMN -> PPi + FAD in the cytosol. ATP:FMN adenylyltransferase (EC 2.7.7.2), no gene assigned.

glycine betaine biosynthesis IV (from glycine)
- Dimethylglycine + S-Adenosyl-homocysteine + H+ -> Sarcosine + S-Adenosyl-L-methionine in the cytosol. S-adenosyl-L-methionine:sarcosine N-methyltransferase (EC 2.1.1.-, 2.1.1.156, 2.1.1.157), no gene assigned.

Biotin metabolism
- 8-Amino-7-oxononanoate + S-Adenosyl-L-methionine -> 7-8-Diaminononanoate + S-Adenosyl-4-methylthio-2-oxobutanoate in the cytosol. S-Adenosyl-L-methionine:8-amino-7-oxononanoate aminotransferase (EC 2.6.1.62), no gene assigned.
- ATP + CO2 + 7-8-Diaminononanoate -> ADP + Phosphate + 3 H+ + Dethiobiotin in the cytosol. 7,8-Diaminononanoate:carbon-dioxide cyclo-ligase (EC 6.3.3.3), no gene assigned.

Synthesis and degradation of ketone bodies
- Succinate + Acetoacetyl-CoA -> Succinyl-CoA + Acetoacetate in the cytosol. succinyl-CoA:acetoacetate CoA-transferase (EC 2.8.3.5), no gene assigned.
- Acetyl-CoA + Acetoacetate -> HMG-CoA in the cytosol. (S)-3-hydroxy-3-methylglutaryl-CoA acetoacetate-lyase (acetyl-CoA-forming) (EC 4.1.3.4), no gene assigned.

trehalose biosynthesis I
- UDP + Trehalose 6-phosphate -> UDP-glucose + D-glucose-6-phosphate in the cytosol. UDPglucose:D-glucose-6-phosphate 1-alpha-D-glucosyltransferase (EC 2.4.1.15), no gene assigned.

pyridoxal 5'-phosphate biosynthesis II
- L-Glutamine + ribose-5-phosphate + Glyceraldehyde3-phosphate -> 3 H2O + Phosphate + Pyridoxal phosphate + L-Glutamate + H+ in the cytosol. pyridoxal 5'-phosphate synthase (glutamine hydrolyzing) (EC 4.3.3.6), no gene assigned.

dissimilatory sulfate reduction II (to thiosulfate)
- 3 H2O + H2S2O3 + 2 an oxidized electron carrier -> 3 H+ + 2 Sulfite + 2 A(H2) in the cytosol. rxn46249_c0, no gene assigned.
- Sulfite + Trithionate + A(H2) -> H2S2O3 + an oxidized electron carrier in the cytosol. R186-RXN, no gene assigned.

L-methionine biosynthesis I
- (2R)-2-azaniumyl-4-{[(2R)-2-azaniumyl-2-carboxylatoethyl]sulfanyl}butanoate -> Homocysteine + Dehydroalanine in the cytosol. rxn42332_c0, no gene assigned.

L-cysteine degradation II
- L-Cysteine -> H+ + H2S + Dehydroalanine in the cytosol. rxn47875_c0, no gene assigned.

ATP biosynthesis
- ADP [cytosol] + Phosphate [cytosol] + 4 H+ [extracellular space] -> H2O [cytosol] + ATP [cytosol] + 3 H+ [cytosol]. coupling factors (F0, F1 and CF1) (EC 3.6.3.14, 7.1.2.2), no gene assigned.